AGORA2 Streptococcus pneumoniae EU NP03: Peptide metabolism
Organism: Streptococcus pneumoniae EU NP03
18 reactions and 2 genes.

- L-alanyl-L-aspartate + H2O <=> L-alanine + L-aspartate in the cytosol. Hydrolysis of L-alanyl-L-aspartate (EC 3.4.11.23), encoded by CN66_RS08370 or CN66_RS04380.
- L-alanyl-L-glutamine + H2O <=> L-alanine + L-glutamine in the cytosol. Hydrolysis of L-alanyl-L-glutamine (EC 3.4.11.23), encoded by CN66_RS08370 or CN66_RS04380.
- L-alanyl-L-glutamate + H2O <=> L-alanine + L-glutamate in the cytosol. Hydrolysis of L-alanyl-L-glutamate (EC 3.4.11.23), encoded by CN66_RS08370 or CN66_RS04380.
- L-alanylglycine + H2O <=> L-alanine + Glycine in the cytosol. Hydrolysis of L-alanylglycine (EC 3.4.11.23), encoded by CN66_RS08370 or CN66_RS04380.
- L-alanyl-L-histidine + H2O <=> L-alanine + L-histidine in the cytosol. Hydrolysis of L-alanyl-L-histidine (EC 3.4.11.23), encoded by CN66_RS08370 or CN66_RS04380.
- L-alanyl-L-leucine + H2O <=> L-alanine + L-leucine in the cytosol. Hydrolysis of L-alanyl-L-leucine (EC 3.4.11.23), encoded by CN66_RS08370 or CN66_RS04380.
- L-alanyl-L-threonine + H2O <=> L-alanine + L-threonine in the cytosol. Hydrolysis of L-alanyl-L-threonine (EC 3.4.11.23), encoded by CN66_RS08370 or CN66_RS04380.
- H2O + L-methionyl-L-alanine <=> L-alanine + L-methionine in the cytosol. Hydrolysis of L-methionyl-L-alanine (EC 3.4.11.23), encoded by CN66_RS08370 or CN66_RS04380.
- Glycyl-L-methionine + H2O <=> Glycine + L-methionine in the cytosol. Hydrolysis of Glycyl-L-methionine (EC 3.4.11.23), encoded by CN66_RS08370 or CN66_RS04380.
- Glycyl-L-asparagine + H2O <=> L-asparagine + Glycine in the cytosol. Hydrolysis of Glycyl-L-asparagine (EC 3.4.11.23), encoded by CN66_RS08370 or CN66_RS04380.
- Glycyl-L-aspartate + H2O <=> L-aspartate + Glycine in the cytosol. Hydrolysis of Glycyl-L-aspartate (EC 3.4.11.23), encoded by CN66_RS08370 or CN66_RS04380.
- Glycyl-L-glutamine + H2O <=> L-glutamine + Glycine in the cytosol. Hydrolysis of Glycyl-L-glutamine (EC 3.4.11.23), encoded by CN66_RS08370 or CN66_RS04380.
- Glycyl-L-glutamate + H2O <=> L-glutamate + Glycine in the cytosol. Hydrolysis of Glycyl-L-glutamate (EC 3.4.11.23), encoded by CN66_RS08370 or CN66_RS04380.
- Glycylleucine + H2O <=> Glycine + L-leucine in the cytosol. Hydrolysis of Glycylleucine (EC 3.4.11.2), encoded by CN66_RS08370 or CN66_RS04380.
- Glycylphenylalanine + H2O <=> Glycine + L-phenylalanine in the cytosol. Hydrolysis of Glycylphenylalanine (EC 3.4.11.2), encoded by CN66_RS08370 or CN66_RS04380.
- Glycylproline + H2O <=> Glycine + L-proline in the cytosol. Hydrolysis of Prolylglycine (EC 3.4.13.18), encoded by CN66_RS08370 or CN66_RS04380.
- Glycyl-L-tyrosine + H2O <=> Glycine + L-tyrosine in the cytosol. Hydrolysis of Glycyl-L-tyrosine (EC 3.4.11.23), encoded by CN66_RS08370 or CN66_RS04380.
- Gly-Cys + H2O => L-cysteine + Glycine in the cytosol. Gly-Cys aminopeptidase, encoded by CN66_RS08370 or CN66_RS04380.

Genes: CN66_RS08370, CN66_RS04380